m9-EX_fru_e10.0Context_Model (extrevaro/e-merlin): Exchange and demand reactions
Organism: Escherichia coli str. K-12 substr. MG1655
24 reactions.

Boundary reactions, extracellular space, both ways: CO2; Co2+; H+; H2O; Potassium; Copper; Magnesium; Manganese; Molybdate; Ammonium; Calcium; Cob(I)alamin; Nickel; O2; Chloride; Phosphate; Zinc; Sulfate; Fe2+; Iron (Fe3+); D-Fructose.
Boundary reactions, extracellular space, leaves the system: 5-Methylthio-D-ribose; Acetate; Methanol.